AGORA2 Bacillus cereus BAG6X1 2: Arginine and proline metabolism
Organism: Bacillus cereus BAG6X1 2
46 reactions and 75 genes.

1. 5-deoxyadenosine nuclosidase
   5-Deoxyadenosine + H2O => 5-deoxyribose + Adenine  (cytosol)

2. N-acetylornithine carbamoyltransferase, EC 2.1.3.9
   N(2)-acetyl-L-ornithine + Carbamoyl phosphate => N-Acetyl-L-citrulline + phosphate  (cytosol)
   Genes: WP_002121520.1 or IEQ_RS15485

3. acetylornithine transaminase, EC 2.6.1.11
   N(2)-acetyl-L-ornithine + 2-Oxoglutarate <=> 2-acetamido-5-oxopentanoate + L-glutamate  (cytosol)
   Genes: 1053195.3.3616_7.peg

4. glutamate 5-kinase, EC 2.7.2.11
   ATP + L-glutamate => ADP + L-Glutamate 5-phosphate  (cytosol)
   Genes: 1053195.3.2585.peg

5. Glutamate-5-semialdehyde dehydrogenase, reversible, EC 1.2.1.41
   L-Glutamate 5-phosphate + H+ + NADPH <=> L-Glutamate 5-semialdehyde + NADP+ + phosphate  (cytosol)
   Genes: 1053195.3.2584.peg

6. ornithine transacetylase, EC 2.3.1.35
   N(2)-acetyl-L-ornithine + L-glutamate <=> N-acetyl-L-glutamate(2-) + Ornithine  (cytosol)
   Genes: 1053195.3.1974_17.peg

7. acetylglutamate kinase, EC 2.7.2.8
   N-acetyl-L-glutamate(2-) + ATP => N-acetyl-L-gamma-glutamyl phosphate(3-) + ADP  (cytosol)
   Genes: 1053195.3.3615_19_1.peg

8. L-Arginine:glycine amidinotransferase
   4-Aminobutanoate + L-arginine <=> 4-Guanidinobutanoate + Ornithine  (cytosol)
   Genes: IEQ_RS02760 or IEQ_RS14330

9. 4-Guanidinobutanoate amidinohydrolase
   4-Guanidinobutanoate + H2O <=> 4-Aminobutanoate + Urea  (cytosol)
   Genes: IEQ_RS19365

10. ornithine cyclodeaminase, EC 4.3.1.12
   Ornithine => Ammonium + L-proline  (cytosol)
   Genes: 1053195.3.739.peg

11. L-ProlineNADP+ 5-oxidoreductase, EC 1.5.1.2
   NADP+ + L-proline <=> 1-Pyrroline-5-carboxylate + 2 H+ + NADPH  (cytosol)
   Genes: (WP_002120280.1 or WP_002115404.1 or IEQ_RS17690 or WP_002122345.1 or IEQ_RS12740 or IEQ_RS00590) or IEQ_RS18600

12. L-Proline,2-oxoglutarate:oxygen oxidoreductase (4-hydroxylating), EC 1.14.11.2
   2-Oxoglutarate + O2 + L-proline => trans-4-hydroxy-L-proline + CO2 + Succinate  (cytosol)
   Genes: IEQ_RS18140

13. trans-4-Hydroxy-L-proline 2-epimerase, EC 5.1.1.8
   trans-4-hydroxy-L-proline <=> cis-4-Hydroxy-D-proline  (cytosol)
   Genes: IEQ_RS11995

14. cis-4-Hydroxy-D-proline:oxygen oxidoreductase (deaminating), EC 1.4.3.3
   cis-4-Hydroxy-D-proline + O2 => 1-Pyrroline-4-hydroxy-2-carboxylate + Hydrogen peroxide + H+  (cytosol)
   Genes: IEQ_RS12000

15. 1-Pyrroline-4-hydroxy-2-carboxylate aminohydrolase (decyclizing), EC 3.5.4.22
   1-Pyrroline-4-hydroxy-2-carboxylate + H2O + H+ <=> 2,5-Dioxopentanoate + Ammonium  (cytosol)
   Genes: IEQ_RS11985 or IEQ_RS17560

16. Proline dehydrogenase (trans-4-Hydroxy-L-proline), EC 1.5.99.8
   trans-4-hydroxy-L-proline + FAD <=> L-1-Pyrroline-3-hydroxy-5-carboxylate + FADH2 + H+  (cytosol)
   Genes: IEQ_RS23795

17. L-ProlineNAD+ 5-Oxidoreductase, EC 1.5.1.2, 1.5.99.8
   NAD+ + L-proline => 1-Pyrroline-5-carboxylate + 2 H+ + NADH  (cytosol)
   Genes: IEQ_RS17690 or WP_002120280.1 or WP_002115404.1 or IEQ_RS00590 or IEQ_RS12740 or WP_002122345.1

18. Proline Dehydrogenase, EC 1.5.-.-, 1.5.99.8
   FAD + L-proline => 1-Pyrroline-5-carboxylate + FADH2 + H+  (cytosol)
   Genes: IEQ_RS23795

19. proline racemase, EC 5.1.1.4
   L-proline <=> D-proline  (cytosol)
   Genes: (WP_002119999.1 or WP_002116607.1) or IEQ_RS11995

20. ornithine transaminase, EC 2.6.1.13
   2-Oxoglutarate + Ornithine => L-Glutamate 5-semialdehyde + L-glutamate  (cytosol)
   Genes: IEQ_RS04820

21. Adenosylmethionine Decarboxylase, EC 4.1.1.50
   S-Adenosyl-L-methionine + H+ => S-Adenosylmethioninamine + CO2  (cytosol)
   Genes: IEQ_RS23025 or IEQ_RS19760

22. allophanate hydrolase, EC 3.5.1.54
   Allophanate + H2O + 3 H+ => 2 CO2 + 2 Ammonium  (cytosol)
   Genes: IEQ_RS13130 and IEQ_RS13125

23. amidase, EC 3.5.1.4
   4-Guanidinobutanamide + H2O => 4-Guanidinobutanoate + Ammonium  (cytosol)
   Genes: IEQ_RS17185

24. amidase, EC 3.5.1.4
   H2O + 2-Phenylacetamide => Ammonium + phenylacetate  (cytosol)
   Genes: IEQ_RS17185

25. amidase, EC 3.5.1.4
   Acetamide + H2O => Acetate + Ammonium  (cytosol)
   Genes: IEQ_RS17185

26. amidase, EC 3.5.1.4
   Acrylamide + H2O => acrylate + Ammonium  (cytosol)
   Genes: IEQ_RS17185

27. arginine decarboxylase, EC 4.1.1.19
   L-arginine + H+ => agmatinium(2+) + CO2  (cytosol)
   Genes: WP_002122003.1 or IEQ_RS16805 or WP_002124502.1

28. Agmantine deiminase, EC 3.5.3.12
   agmatinium(2+) + H2O => N-Carbamoylputrescine + Ammonium  (cytosol)
   Genes: WP_002121199.1 or WP_002121183.1

29. agmatinase, EC 3.5.3.11
   agmatinium(2+) + H2O => Putrescine + Urea  (cytosol)
   Genes: WP_002123716.1 or IEQ_RS22245

30. Spermidine:putrescine 4-aminobutyltransferase
   Putrescine + Spermidine <=> trimethylenediaminium + Homospermidine  (cytosol)
   Genes: (IEQ_RS18240 or WP_002122530.1) or WP_002123665.1

31. Putrescine:putrescine 4-aminobutyltransferase (ammonia-forming)
   2 Putrescine <=> Homospermidine + Ammonium  (cytosol)
   Genes: IEQ_RS18240 or WP_002122530.1

32. Putrescine Transaminase, EC 2.6.1.29
   2-Oxoglutarate + Putrescine => 4-Aminobutanal + L-glutamate  (cytosol)
   Genes: WP_002117378.1 or IEQ_RS05875

33. Creatinine iminohydrolase
   creatinine + H2O + H+ <=> N-Methylhydantoin + Ammonium  (cytosol)
   Genes: IEQ_RS17570

34. L-Erythro-4-Hydroxyglutamate:2-Oxoglutarate Aminotransferase, EC 2.6.1.1
   2-Oxoglutarate + erythro-4-hydroxy-L-glutamate(1-) => 4-hydroxy-2-oxoglutarate(2-) + L-glutamate  (cytosol)
   Genes: IEQ_RS15760 or IEQ_RS08575 or IEQ_RS12960 or IEQ_RS06820 or WP_002117735.1 or IEQ_RS11330

35. gamma-glutamyl-gamma aminobutyric acid dehydrogenase, EC 1.2.1.-
   gamma-glutamyl-gamma-butyraldehyde + H2O + NADP+ <=> gamma-glutamyl-gamma aminobutyric acid + 2 H+ + NADPH  (cytosol)
   Genes: WP_002121729.1 or WP_002119416.1 or IEQ_RS10535 or IEQ_RS15995

36. gamma-glutamyl-gamma-aminobutyric acid hydrolase, EC 3.5.1.94
   gamma-glutamyl-gamma aminobutyric acid + H2O => 4-Aminobutanoate + L-glutamate  (cytosol)
   Genes: WP_002123080.1

37. Gamma-glutamyl-gamma aminobutyric acid dehydrogenase, NAD, EC 1.2.1.-
   gamma-glutamyl-gamma-butyraldehyde + H2O + NAD+ <=> gamma-glutamyl-gamma aminobutyric acid + 2 H+ + NADH  (cytosol)
   Genes: WP_002119416.1 or WP_002121729.1 or IEQ_RS10535 or IEQ_RS15995

38. S-Adenosyl-L-methionine:[myelin-basic-protein]-arginine N-omega methyltransferase
   S-Adenosyl-L-methionine + [Myeline basic protein] L-arginine <=> S-Adenosyl-L-homocysteine + H+ + [Myeline basic protein] N(omega)-methyl-L-arginine  (cytosol)
   Genes: WP_002122525.1

39. methylthioadenosine nucleosidase, EC 3.2.2.16
   5-Methylthioadenosine + H2O => 5-Methylthio-D-ribose + Adenine  (cytosol)
   Genes: (IEQ_RS18805 or WP_002120875.1 or IEQ_RS10960 or IEQ_RS12165 or IEQ_RS12170) and (IEQ_RS12170 or IEQ_RS12165 or IEQ_RS10960 or WP_033712229.1 or IEQ_RS18805)

40. 5-methylthioribose kinase, EC 2.7.1.100
   5-Methylthio-D-ribose + ATP => 5-Methylthio-5-deoxy-D-ribose 1-phosphate + ADP + H+  (cytosol)
   Genes: (IEQ_RS17180 or IEQ_RS01435) or (WP_002115713.1 or WP_002122137.1)

41. 5-Methylthioribose-1-Phosphate Isomerase, EC 5.3.1.23
   5-Methylthio-5-deoxy-D-ribose 1-phosphate <=> 5-Methylthio-5-deoxy-D-ribulose 1-phosphate  (cytosol)
   Genes: IEQ_RS01440 or IEQ_RS17175

42. 5-Methylthio-5-Deoxy-D-Ribulose 1-Phosphate Dehydratase, EC 4.2.1.109
   5-Methylthio-5-deoxy-D-ribulose 1-phosphate => 2,3-diketo-5-methylthio-1-phosphopentane + H2O  (cytosol)
   Genes: WP_002122152.1 or IEQ_RS17205

43. Nitric Oxide Synthase (Intermediate Forming), EC 1.14.13.39
   L-arginine + H+ + NADPH + O2 => H2O + NADP+ + N-(omega)-Hydroxyarginine  (cytosol)
   Genes: WP_002123613.1 or IEQ_RS21885

44. N-(omega)-Hydroxyarginine,NADPH:oxygen oxidoreductase (nitric-oxide-forming), EC 1.14.13.165
   NADPH + 2 N-(omega)-Hydroxyarginine + 2 O2 => 2 L-citrulline + 2 H2O + H+ + NADP+ + 2 Nitric oxide  (cytosol)
   Genes: IEQ_RS21885 or WP_002123613.1

45. Spermidine acetyltransferase, EC 2.3.1.57
   Acetyl-CoA + Spermidine => N(1)-acetylspermidinium(2+) + CoA + H+  (cytosol)
   Genes: WP_002124111.1 or IEQ_RS23505

46. Spermidine acetyltransferase (N8), EC 2.3.1.57, 2.6.1.29
   Acetyl-CoA + Spermidine => CoA + H+ + N(8)-acetylspermidinium(2+)  (cytosol)
   Genes: IEQ_RS23505 or WP_002124111.1

Genes: IEQ_RS11985, IEQ_RS17560, IEQ_RS19365, IEQ_RS11995, IEQ_RS12000, 1053195.3.3615_19_1.peg, WP_002121520.1, IEQ_RS15485, 1053195.3.3616_7.peg, IEQ_RS23025, IEQ_RS19760, WP_002121199.1, WP_002121183.1, WP_002123716.1, IEQ_RS22245, IEQ_RS13130, IEQ_RS13125, IEQ_RS17185, IEQ_RS02760, IEQ_RS14330, WP_002122003.1, IEQ_RS16805, WP_002124502.1, IEQ_RS17570, IEQ_RS15760, IEQ_RS08575, IEQ_RS12960, IEQ_RS06820, WP_002117735.1, IEQ_RS11330, 1053195.3.2584.peg, WP_002121729.1, WP_002119416.1, IEQ_RS10535, IEQ_RS15995, WP_002123080.1, 1053195.3.2585.peg, WP_002122525.1, WP_002122152.1, IEQ_RS17205, IEQ_RS18805, WP_002120875.1, IEQ_RS10960, IEQ_RS12165, IEQ_RS12170, WP_033712229.1, IEQ_RS01440, IEQ_RS17175, IEQ_RS17180, IEQ_RS01435, WP_002115713.1, WP_002122137.1, WP_002123613.1, IEQ_RS21885, 1053195.3.739.peg, IEQ_RS04820, 1053195.3.1974_17.peg, WP_002120280.1, WP_002115404.1, IEQ_RS17690, WP_002122345.1, IEQ_RS12740, IEQ_RS00590, IEQ_RS18600, IEQ_RS18140, IEQ_RS23795, WP_002119999.1, WP_002116607.1, IEQ_RS18240, WP_002122530.1, WP_002123665.1, WP_002117378.1, IEQ_RS05875, WP_002124111.1, IEQ_RS23505